De Novo Triacylglycerol Biosynthesis TG(8:0/i-19:0/21:0) (SMP0037730, PW038633)

Organism: Homo sapiens
Category: Metabolic

Steps:
1. NADH + Dihydroxyacetone phosphate + Hydrogen Ion => NAD + Glycerol 3-phosphate; catalyst: Glycerol-3-phosphate dehydrogenase [NAD(+)], cytoplasmic (GPD1)
2. Octanoyl-CoA + Glycerol 3-phosphate => Coenzyme A + LPA(8:0/0:0); catalyst: Glycerol-3-phosphate acyltransferase 1, mitochondrial (GPAM)
3. LPA(8:0/0:0) + Isononadecanoyl-CoA => Coenzyme A + PA(8:0/i-19:0); catalyst: 1-acyl-sn-glycerol-3-phosphate acyltransferase alpha (AGPAT1)
4. Water + PA(8:0/i-19:0) => DG(8:0/i-19:0/0:0) + Phosphate; catalyst: Phosphatidate phosphatase LPIN1 (LPIN1)
5. Heneicosanoyl-CoA + DG(8:0/i-19:0/0:0) => Coenzyme A + TG(8:0/i-19:0/21:0); catalyst: Diacylglycerol O-acyltransferase 1 (DGAT1)

Linked pathways:
Glycolysis via Dihydroxyacetone phosphate

Proteins:
Glycerol-3-phosphate acyltransferase 1, mitochondrial (GPAM, Q9HCL2); Glycerol-3-phosphate dehydrogenase [NAD(+)], cytoplasmic (GPD1, P21695); 1-acyl-sn-glycerol-3-phosphate acyltransferase alpha (AGPAT1, Q99943); Diacylglycerol O-acyltransferase 1 (DGAT1, O75907); Phosphatidate phosphatase LPIN1 (LPIN1, Q14693)

Metabolites:
Coenzyme A; DG(8:0/i-19:0/0:0); Dihydroxyacetone phosphate; Glycerol 3-phosphate; Heneicosanoyl-CoA; Hydrogen Ion; Isononadecanoyl-CoA; LPA(8:0/0:0); NAD; NADH; Octanoyl-CoA; PA(8:0/i-19:0); Phosphate; TG(8:0/i-19:0/21:0); Water

Description:
A triglyceride (TG, triacylglycerol, TAG, or triacylglyceride) is an ester derived from glycerol and three fatty acids. Triglycerides are the main constituents of body fat in humans and other animals, as well as vegetable fat. They are also present in the blood to enable the bidirectional transference of adipose fat and blood glucose from the liver, and are a major component of human skin oils. (Wikipedia) De novo biosynthesis of triglycerides is also known as the phosphatidic acid pathway, and it is mainly associated with the liver and adipose tissue. All membrane-localized enzymes are coloured dark green in the image. First, dihydroxyacetone phosphate (or glycerone phosphate) from glycolysis is used by the cytosolic enzyme glycerol-3-phosphate dehydrogenase [NAD(+)] to synthesize sn-glycerol 3-phosphate. Second, the mitochondrial outer membrane enzyme glycerol-3-phosphate acyltransferase esterifies an acyl-group to the sn-1 position of sn-glycerol 3-phosphate to form 1-acyl-sn-glycerol 3-phosphate (lysophosphatidic acid or LPA). The next three steps are localized to the endoplasmic reticulum membrane. The enzyme 1-acyl-sn-glycerol-3-phosphate acyltransferase converts LPA into phosphatidic acid (1,2-diacyl-sn-glycerol 3-phosphate) by esterifying an acyl-group to the sn-2 position of the glycerol backbone. Next, magnesium-dependent phosphatidate phosphatase catalyzes the conversion of phosphatidic acid into diacylglycerol. Last, the enzyme diacylglycerol O-acyltransferase synthesizes triacylglycerol from diacylglycerol and a fatty acyl-CoA.

References:
PMID 18238778, PMID 21873652, PMID 16214399, PMID 8944226, PMID 24549054, PMID 7772607, PMID 14702039, PMID 17974005